target_model_Cluster06_t1pks (kaist-sbml/gem): Butanoate Metabolism
Organism: an organism or community that the file does not name
3 reactions and 11 genes.

- (R)-3-Hydroxybutanoate + NAD+ <-> NADH + H+ + Acetoacetate in the cytoplasm. (R)-3-Hydroxybutanoate:NAD+ oxidoreductase (EC 1.1.1.30), encoded by SAP1_RS07595.
- CoA + ATP + Acetoacetate -> Diphosphate + Acetoacetyl-CoA + AMP in the cytoplasm. Acetoacetyl-CoA:acetate CoA-transferase, encoded by SAP1_RS23835 or SAP1_RS03320 or SAP1_RS35895.
- Isobutyryl-CoA -> Butanoyl-CoA in the cytoplasm. isobutyryl-CoA mutase (irreversible), encoded by (SAP1_RS17955 and SAP1_RS10110 and SAP1_RS10765 and SAP1_RS10760 and SAP1_RS15145 and SAP1_RS10110 and SAP1_RS17555 and SAP1_RS14775) or SAP1_RS17955.

Genes: SAP1_RS23835, SAP1_RS03320, SAP1_RS35895, SAP1_RS07595, SAP1_RS17955, SAP1_RS10110, SAP1_RS10765, SAP1_RS10760, SAP1_RS15145, SAP1_RS17555, SAP1_RS14775